One subsystem of SRR9274918.asm1 (Gibbons-Lab/2021_microbiome_course_data), a genome-scale metabolic model of an organism or community that the file does not name: 6 reactions and 9 genes.
The model file names no subsystems; reactions are grouped by the subsystem or pathway that their identifiers have in BiGG, VMH, KEGG or MetaCyc, so a group may be only a fragment of its pathway.

- 4-Aminobutanoate [periplasm] + ATP [cytosol] + H2O [cytosol] -> 4-Aminobutanoate [cytosol] + ADP [cytosol] + H+ [cytosol] + Phosphate [cytosol]. GABA transport via ABC system  periplasm, encoded by k141_98_67.
- L-alanine-L-glutamate [periplasm] + ATP [cytosol] + H2O [cytosol] -> L-alanine-L-glutamate [cytosol] + ADP [cytosol] + H+ [cytosol] + Phosphate [cytosol]. L Alaninylglutamate  LalaLglu  transport via ABC system  periplasm, encoded by (k141_102_59 and k141_57_13 and k141_57_54) or (k141_102_55 and k141_102_59 and k141_57_13 and k141_57_54).
- ATP [cytosol] + Beta Alaninamide [periplasm] + H2O [cytosol] -> ADP [cytosol] + Beta Alaninamide [cytosol] + H+ [cytosol] + Phosphate [cytosol]. Beta alanyl L alanine transport via ABC system  periplasm, encoded by (k141_102_59 and k141_57_13 and k141_57_54) or (k141_102_55 and k141_102_59 and k141_57_13 and k141_57_54).
- ATP [cytosol] + H2O [cytosol] + Phenylacetaldehyde [periplasm] -> ADP [cytosol] + H+ [cytosol] + Phenylacetaldehyde [cytosol] + Phosphate [cytosol]. Phenylacetaldehyde transport via ABC system  periplasm, encoded by k141_44_28.
- ATP [cytosol] + H2O [cytosol] + Phenethylamine [periplasm] -> ADP [cytosol] + H+ [cytosol] + Phenethylamine [cytosol] + Phosphate [cytosol]. Phenyl ethylamine transport via ABC system  periplasm, encoded by k141_44_28.
- ATP [cytosol] + H2O [cytosol] + Urea [periplasm] -> ADP [cytosol] + H+ [cytosol] + Phosphate [cytosol] + Urea [cytosol]. Urea transport via ABC system (periplasm), encoded by k141_77_15 and k141_77_17 and k141_77_18.

Subsystem: Transport, ABC system